Lysine biosynthesis in Gardnerella vaginalis
Subsystem of 2702.165 (emmamglass/bacterialvaginosis_interactions), a genome-scale metabolic model of Gardnerella vaginalis. It holds 3 reactions and 6 genes.
The model file names no subsystems; reactions are grouped by the subsystem or pathway that their identifiers have in BiGG, VMH, KEGG or MetaCyc, so a group may be only a fragment of its pathway.
Identifiers like blo:BL1356 are KEGG genes, often of other species, which seem to stand in for this genome's matching genes.

1. Udp-N-Acetylmuramoyl-L-Alanyl-D-Glutamate:(L)-Meso-2,6-Diaminoheptanedioate Gamma-Ligase (Adp-Forming), EC 6.3.2.13
   meso-2,6-Diaminopimelate + UDP-N-acetylmuramoyl-L-alanyl-D-glutamate + ATP -> UDP-N-acetylmuramoyl-L-alanyl-D-gamma-glutamyl-meso-2-6-diaminopimelate + ADP + Phosphate + H+  (cytosol)
   Genes: blo:BL1356 or smur:BWP33_05770 or pacd:EGX94_09825

2. UDP-N-acetylmuramoyl-L-alanyl-D-glutamyl-meso-2,6-diaminopimeloyl-D-alanyl-D-alanine synthetase, EC 6.3.2.10, 6.3.2.15
   Ala-Ala + ATP + UDP-N-acetylmuramoyl-L-alanyl-D-gamma-glutamyl-meso-2-6-diaminopimelate <-> ADP + Phosphate + H+ + UDP-N-acetylmuramoyl-L-alanyl-D-glutamyl-6-carboxy-L-lysyl-D-alanyl- D-alanine  (cytosol)
   Genes: gvh:HMPREF9231_1087 or slac:SKTS_14590

3. N-Succinyl-LL-2,6-diaminoheptanedioate amidohydrolase, EC 3.5.1.18
   N-Succinyl-L-2,6-diaminopimelate + H2O <-> LL-2,6-Diaminopimelate + Succinate  (cytosol)
   Genes: sgo:SGO_0459